Vitamin B6 metabolism in an organism or community that the file does not name
Subsystem of SRR9206224.asm1 (Gibbons-Lab/2021_microbiome_course_data), a genome-scale metabolic model of an organism or community that the file does not name. It holds 3 reactions and 2 genes.
The model file names no subsystems; reactions are grouped by the subsystem or pathway that their identifiers have in BiGG, VMH, KEGG or MetaCyc, so a group may be only a fragment of its pathway.

reaction | equation | compartment | EC | gene rule | PMID
PDYXPT_c: Pyridoxamine-pyruvic transaminase | Pyridoxamine + Pyruvate <=> L-Alanine + Pyridoxal | cytosol | - | - | -
PYDXOR: Pyridoxine:NADP+ 4-oxidoreductase | H+ + Nicotinamide adenine dinucleotide phosphate - reduced + Pyridoxal => Nicotinamide adenine dinucleotide phosphate + Pyridoxine | cytosol | 1.1.1.65 | k141_26_19 | -
PYDXNO: Pyridoxine oxidase | O2 + Pyridoxine => Hydrogen peroxide + Pyridoxal | cytosol | 1.1.3.12, 1.4.3.5 | k141_32_23 | -

Genes: k141_32_23, k141_26_19